Alternate Carbon Metabolism in Fusicatenibacter saccharivorans 2789STDY5608849
Subsystem of EMBL GEMs Fusicatenibacter saccharivorans 2789STDY5608849, a genome-scale metabolic model of Fusicatenibacter saccharivorans 2789STDY5608849. It holds 83 reactions and 79 genes.
The model file names no subsystems; reactions are grouped by the subsystem or pathway that their identifiers have in BiGG, VMH, KEGG or MetaCyc, so a group may be only a fragment of its pathway.

reaction | equation | compartment | EC | gene rule | PMID
ALCD1: Alcohol dehydrogenase (methanol) | Methanol + Nicotinamide adenine dinucleotide <-> Formaldehyde + H+ + Nicotinamide adenine dinucleotide - reduced | cytosol | 1.1.1.244 | WP_055228113.1 | -
ALCD19: Alcohol dehydrogenase (glycerol) | D-Glyceraldehyde + H+ + Nicotinamide adenine dinucleotide - reduced <-> Glycerol + Nicotinamide adenine dinucleotide | cytosol | 1.1.1.72 | WP_055228113.1 | -
GLYCDx: Glycerol dehydrogenase | Glycerol + Nicotinamide adenine dinucleotide -> Dihydroxyacetone + H+ + Nicotinamide adenine dinucleotide - reduced | cytosol | 1.1.1.6 | WP_055226553.1 | -
GLYK: Glycerol kinase | ATP + Glycerol -> ADP + Glycerol 3-phosphate + H+ | cytosol | 2.7.1.30 | glpK or WP_055220105.1 | -
G3PD2: Glycerol-3-phosphate dehydrogenase (NADP) | Glycerol 3-phosphate + Nicotinamide adenine dinucleotide phosphate <-> Dihydroxyacetone phosphate + H+ + Nicotinamide adenine dinucleotide phosphate - reduced | cytosol | 1.1.1.94 | WP_022461520.1 | -
RMPA: Rhamnulose-1-phosphate aldolase | L-Rhamnulose 1-phosphate <-> Dihydroxyacetone phosphate + L-Lactaldehyde | cytosol | 4.1.2.19 | WP_055227071.1 | -
TGBPA: Tagatose-bisphosphate aldolase | D-Tagatose 1,6-biphosphate <-> Dihydroxyacetone phosphate + Glyceraldehyde 3-phosphate | cytosol | 4.1.2.40 | - | -
LCADi: Lactaldehyde dehydrogenase | H2O + L-Lactaldehyde + Nicotinamide adenine dinucleotide -> 2 H+ + L-Lactate + Nicotinamide adenine dinucleotide - reduced | cytosol | 1.2.1.22 | - | -
LCARS: Lacaldehyde reductase (S-propane-1,2-diol forming) | H+ + L-Lactaldehyde + Nicotinamide adenine dinucleotide - reduced <-> (S)-Propane-1,2-diol + Nicotinamide adenine dinucleotide | cytosol | 1.1.1.77 | fucO or WP_055228113.1 or WP_082424980.1 | -
G3PT: Glycerol-3-phosphatase | Glycerol 3-phosphate + H2O -> Glycerol + Phosphate | cytosol | 3.1.3.21 | WP_055228017.1 | -
ALCD4: Alcohol dehydrogenase (butanol) | Nicotinamide adenine dinucleotide + Butanol <-> Butanal + H+ + Nicotinamide adenine dinucleotide - reduced | cytosol | 1.1.1, 1.1.1.- | WP_055228113.1 or WP_055228171.1 | -
AMANK: N-acetyl-D-mannosamine kinase | N-Acetyl-D-mannosamine + ATP -> N-Acetyl-D-mannosamine 6-phosphate + ADP + H+ | cytosol | 2.7.1.60 | hprK | -
AMANAPEr: N-acetylmannosamine 6-phosphate epimerase | N-Acetyl-D-mannosamine 6-phosphate <-> N-Acetyl-D-glucosamine 6-phosphate | cytosol | 5.1.3.9 | - | -
AGDC: N-acetylglucosamine-6-phosphate deacetylase | N-Acetyl-D-glucosamine 6-phosphate + H2O -> Acetate + D-Glucosamine 6-phosphate | cytosol | 3.5.1.25 | WP_055225779.1 | -
G6PDA: Glucosamine-6-phosphate deaminase | D-Glucosamine 6-phosphate + H2O -> D-Fructose 6-phosphate + Ammonium | cytosol | 3.5.99.6 | WP_022462921.1 | -
F6PP: D-fructose 6-phosphate phosphatase | D-Fructose 6-phosphate + H2O -> D-Fructose + Phosphate | cytosol | - | WP_055228017.1 | -
HEX7: Hexokinase (D-fructose:ATP) | ATP + D-Fructose -> ADP + D-Fructose 6-phosphate + H+ | cytosol | 2.7.1.4 | PGS38_RS11935 or WP_055226882.1 | -
MAN6PI: Mannose-6-phosphate isomerase | D-Mannose 6-phosphate <-> D-Fructose 6-phosphate | cytosol | 5.3.1.8 | WP_055220297.1 or WP_055226582.1 | -
ARABDI: L-fucose isomerase | D Arabinose <-> D-Ribulose | cytosol | 5.3.1.3 | WP_082424966.1 | -
ARAI: L-arabinose isomerase | L-Arabinose <-> L-Ribulose | cytosol | 5.3.1.4 | - | -
RBK_L1: L-ribulokinase (L-ribulose) | ATP + L-Ribulose -> ADP + H+ + L-Ribulose 5-phosphate | cytosol | 2.7.1.16 | WP_055226471.1 | -
RBP4E: L-ribulose-phosphate 4-epimerase | L-Ribulose 5-phosphate <-> D-Xylulose 5-phosphate | cytosol | 5.1.3.4 | PGS38_RS00770 | -
CDGUNPD: 3,5-cyclic-nucleotide phosphodiesterase | H2O + Cyclic diguanosine monophosphate -> H+ + 5-Phosphoguanylyl(3->5)guanosine | cytosol | - | WP_055227094.1 or WP_055227175.1 or WP_055227191.1 or WP_055227646.1 or WP_055227663.1 or WP_055227890.1 or WP_055228646.1 or PGS38_RS10835 or WP_082424930.1 | -
CYTDH: Cytidine hydrolase | Cytidine + H2O -> Cytosine + D-Ribose | cytosol | 3.2.2.8 | WP_055226841.1 | -
RBK: Ribokinase | ATP + D-Ribose -> ADP + H+ + Alpha-D-Ribose 5-phosphate | cytosol | 2.7.1.15 | WP_055226897.1 | -
PPM: Phosphopentomutase | Alpha-D-Ribose 1-phosphate <-> Alpha-D-Ribose 5-phosphate | cytosol | 5.4.2, 5.4.2.2, 5.4.2.7 | WP_022461160.1 | -
R5PP: Ribose 5-phosphate phosphatase | H2O + Alpha-D-Ribose 5-phosphate -> Phosphate + D-Ribose | cytosol | - | WP_055228017.1 | -
DC6PH: Diacetylchitobiose-6-phosphate hydrolase | Diacetylchitobiose-6-phosphate + H2O -> N-Acetyl-D-glucosamine + N-Acetyl-D-glucosamine 6-phosphate | cytosol | - | - | -
DRBK: Deoxyribokinase | ATP + Deoxyribose -> 2-Deoxy-D-ribose 5-phosphate + ADP + H+ | cytosol | 2.7.1.15 | WP_055226897.1 | -
DRPA: Deoxyribose-phosphate aldolase | 2-Deoxy-D-ribose 5-phosphate -> Acetaldehyde + Glyceraldehyde 3-phosphate | cytosol | 4.1.2.4 | WP_022461750.1 | -
ALDD2x: Aldehyde dehydrogenase (acetaldehyde, NAD) | Acetaldehyde + H2O + Nicotinamide adenine dinucleotide -> Acetate + 2 H+ + Nicotinamide adenine dinucleotide - reduced | cytosol | 1.2.1.5 | WP_082424980.1 | -
PPM2: Phosphopentomutase 2 (deoxyribose) | 2-Deoxy-D-ribose 1-phosphate <-> 2-Deoxy-D-ribose 5-phosphate | cytosol | 5.4.2.7 | WP_022461160.1 | -
FFSD: Beta-fructofuranosidase | H2O + Sucrose 6-phosphate -> D-Fructose + D-Glucose 6-phosphate | cytosol | 3.2.1.26 | WP_055218087.1 or WP_055226547.1 | -
PGMT: Phosphoglucomutase | D-Glucose 1-phosphate <-> D-Glucose 6-phosphate | cytosol | 5.4.2.5 | WP_055226507.1 or WP_055227017.1 or WP_055228121.1 | -
TRE6PS: Alpha,alpha-trehalose-phosphate synthase (UDP-forming) | D-Glucose 6-phosphate + UDPglucose -> H+ + Alpha,alpha'-Trehalose 6-phosphate + UDP | cytosol | 2.4.1.15 | - | -
TRE6PH: Trehalose-6-phosphate hydrolase | H2O + Alpha,alpha'-Trehalose 6-phosphate -> D-Glucose 6-phosphate + D-Glucose | cytosol | 3.2.1.93 | WP_022462607.1 or WP_055228700.1 | -
FRUK: Fructose-1-phosphate kinase | ATP + D-Fructose 1-phosphate -> ADP + D-Fructose 1,6-bisphosphate + H+ | cytosol | 2.7.1.56 | WP_055226351.1 | -
GALM2pp: Aldose-1-epimerase | Beta D-Galactose -> D-Galactose | periplasm | 5.1.3.3 | WP_055226541.1 | -
GALS3: A-galactosidase (melibiose) | H2O + Melibiose -> D-Galactose + D-Glucose | cytosol | 3.2.1.22 | WP_055225849.1 or WP_055227248.1 or WP_055227991.1 or WP_055228702.1 | -
GALKr: Galactokinase | ATP + D-Galactose <-> ADP + Alpha-D-Galactose 1-phosphate + H+ | cytosol | 2.7.1.6 | PGS38_RS09045 | -
UGLT: UDPglucose--hexose-1-phosphate uridylyltransferase | Alpha-D-Galactose 1-phosphate + UDPglucose <-> D-Glucose 1-phosphate + UDPgalactose | cytosol | 2.7.7.12 | - | -
MLTP1: Maltodextrin phosphorylase (maltopentaose) | Maltopentaose + Phosphate <-> D-Glucose 1-phosphate + Maltotetraose | cytosol | 2.4.1.1 | PGS38_RS05290 | -
MLTP2: Maltodextrin phosphorylase (maltohexaose) | Maltohexaose + Phosphate <-> D-Glucose 1-phosphate + Maltopentaose | cytosol | 2.4.1.1 | PGS38_RS05290 | -
MLTP3: Maltodextrin phosphorylase (maltoheptaose) | Maltoheptaose + Phosphate <-> D-Glucose 1-phosphate + Maltohexaose | cytosol | 2.4.1.1 | PGS38_RS05290 | -
AMALT4: Amylomaltase (maltohexaose) | Maltose + Maltohexaose -> D-Glucose + Maltoheptaose | cytosol | 2.4.1.25 | WP_055227978.1 | -
MLTG5: Maltodextrin glucosidase (maltoheptaose) | H2O + Maltoheptaose -> D-Glucose + Maltohexaose | cytosol | 3.2.1.20 | WP_022462607.1 or WP_055227248.1 or WP_055227991.1 | -
MLTG4: Maltodextrin glucosidase (maltohexaose) | H2O + Maltohexaose -> D-Glucose + Maltopentaose | cytosol | 3.2.1.20 | WP_022462607.1 or WP_055227248.1 or WP_055227991.1 | -
AMALT3: Amylomaltase (maltopentaose) | Maltose + Maltopentaose -> D-Glucose + Maltohexaose | cytosol | 2.4.1.25 | WP_055227978.1 | -
MLTG3: Maltodextrin glucosidase (maltopentaose) | H2O + Maltopentaose -> D-Glucose + Maltotetraose | cytosol | 3.2.1.74 | WP_022462607.1 or WP_055227248.1 or WP_055227991.1 | -
AMALT2: Amylomaltase (maltotetraose) | Maltose + Maltotetraose -> D-Glucose + Maltopentaose | cytosol | 2.4.1.25 | WP_055227978.1 | -
MLTG2: Maltodextrin glucosidase (maltotetraose) | H2O + Maltotetraose -> D-Glucose + Maltotriose | cytosol | - | WP_022462607.1 or WP_055226157.1 or WP_055227248.1 or WP_055227991.1 | -
AMALT1: Amylomaltase (maltotriose) | Maltose + Maltotriose -> D-Glucose + Maltotetraose | cytosol | 2.4.1.25 | WP_055227978.1 | -
MLTG1: Maltodextrin glucosidase (maltotriose) | H2O + Maltotriose -> D-Glucose + Maltose | cytosol | 3.2.1.20 | WP_022462607.1 or WP_055226157.1 or WP_055227248.1 or WP_055227991.1 | -
MTI: Maltose trehalose isomerase | Trehalose <-> Maltose | cytosol | 5.4.99.16 | WP_055226444.1 | -
UDPG4E: UDPglucose 4-epimerase | UDPglucose <-> UDPgalactose | cytosol | 5.1.3.2 | WP_022463123.1 or WP_082424939.1 | -
GLTPD: Galactitol-1-phosphate dehydrogenase | Galactitol 1-phosphate + Nicotinamide adenine dinucleotide <-> H+ + Nicotinamide adenine dinucleotide - reduced + D-Tagatose 6-phosphate | cytosol | 1.1.1.251, 1.1.1. | WP_055227085.1 | -
PFK_2: Phosphofructokinase | ATP + D-Tagatose 6-phosphate -> ADP + H+ + D-Tagatose 1,6-biphosphate | cytosol | 2.7.1.56 | pfkA | -
GUI1: Glucuronate isomerase (D-glucuronate) | D-Glucuronate <-> D-Fructuronate | cytosol | 5.3.1.12 | WP_055227301.1 | -
MANAO: Mannonate oxidoreductase | D-Mannonate + Nicotinamide adenine dinucleotide <-> D-Fructuronate + H+ + Nicotinamide adenine dinucleotide - reduced | cytosol | 1.1.1.57 | WP_055227299.1 | -
GUI2: Glucuronate isomerase (D-galacturonate) | D-Galacturonate <-> D-Tagaturonate | cytosol | 5.3.1.12 | WP_055227301.1 | -
HPYRRx: Hydroxypyruvate reductase (NADH) | H+ + Hydroxypyruvate + Nicotinamide adenine dinucleotide - reduced -> (R)-Glycerate + Nicotinamide adenine dinucleotide | cytosol | 1.1.1.81 | WP_022461361.1 or WP_055227848.1 or WP_055228399.1 | -
LACZ: B-galactosidase | H2O + Lactose -> D-Galactose + D-Glucose | cytosol | 3.2.1.23 | WP_055226297.1 or WP_055227311.1 or WP_055227758.1 or WP_055227827.1 or WP_055228151.1 | -
LACZpp: B-galactosidase | H2O + Lactose -> D-Galactose + D-Glucose | periplasm | 3.2.1.23 | WP_055226333.1 or WP_055227827.1 | -
MCITL2: Methylisocitrate lyase | Methylisocitrate <-> Pyruvate + Succinate | cytosol | 4.1.3.30 | - | -
MNNH: D-mannonate hydrolyase | D-Mannonate -> 2-Dehydro-3-deoxy-D-gluconate + H2O | cytosol | 4.2.1.8 | WP_055227297.1 | -
DDGLK: 2-dehydro-3-deoxygluconokinase | 2-Dehydro-3-deoxy-D-gluconate + ATP -> 2-Dehydro-3-deoxy-D-gluconate 6-phosphate + ADP + H+ | cytosol | 2.7.1.45 | WP_055226308.1 | -
OBTFL: 2-Oxobutanoate formate lyase | 2-Oxobutanoate + Coenzyme A -> Formate + Propanoyl-CoA | cytosol | 2.3.1.54 | WP_055228161.1 or (WP_055221443.1 and WP_055228161.1) | -
MCITS: 2-methylcitrate synthase | H2O + Oxaloacetate + Propanoyl-CoA -> 2-Methylcitrate + Coenzyme A + H+ | cytosol | 2.3.3.5 | WP_055228572.1 | -
PTA2: Phosphate acetyltransferase | Phosphate + Propanoyl-CoA -> Coenzyme A + Propanoyl phosphate | cytosol | 2.3.1.8 | pta | -
PPAKr: Propionate kinase | ADP + Propanoyl phosphate <-> ATP + Propionate (n-C3:0) | cytosol | 2.7.2.15 | PGS38_RS10210 | -
ACCOAL: Acetate-CoA ligase (ADP-forming) | ATP + Coenzyme A + Propionate (n-C3:0) -> ADP + Phosphate + Propanoyl-CoA | cytosol | 6.2.1.13 | - | -
PGLYCP: Phosphoglycolate phosphatase | 2-Phosphoglycolate + H2O -> Glycolate + Phosphate | cytosol | 3.1.3.18 | PGS38_RS14575 or WP_055225746.1 or WP_055228121.1 or WP_070103203.1 | -
PMANM: Phosphomannomutase | D-Mannose 1-phosphate <-> D-Mannose 6-phosphate | cytosol | 5.4.2.8 | PGS38_RS11370 | -
MN6PP: Mannose 6-phosphate phosphatase | H2O + D-Mannose 6-phosphate -> D-Mannose + Phosphate | cytosol | - | WP_055228017.1 | -
HEX4: Hexokinase (D-mannose:ATP) | ATP + D-Mannose -> ADP + H+ + D-Mannose 6-phosphate | cytosol | 2.7.1.7 | - | -
RMI: L-rhamnose isomerase | L-Rhamnose <-> L-Rhamnulose | cytosol | 5.3.1.14 | - | -
RMK: Rhamnulokinase | ATP + L-Rhamnulose -> ADP + H+ + L-Rhamnulose 1-phosphate | cytosol | 2.7.1.5 | WP_055227076.1 | -
SUCR: Sucrose hydrolyzing enzyme | H2O + Sucrose -> D-Fructose + D-Glucose | cytosol | 3.2.1.48 | WP_022462607.1 or WP_055218087.1 or WP_055226547.1 | -
URIH: Uridine hydrolase | H2O + Uridine -> D-Ribose + Uracil | cytosol | 3.2.2.3 | WP_055226841.1 | -
XYLI1: Xylose isomerase | D-Xylose <-> D-Xylulose | cytosol | 5.3.1.5 | - | -
XYLK: Xylulokinase | ATP + D-Xylulose -> ADP + H+ + D-Xylulose 5-phosphate | cytosol | 2.7.1.17 | WP_055228507.1 | -
XYLK2: L-xylulokinase | ATP + L-Xylulose -> ADP + H+ + L-Xylulose 5-phosphate | cytosol | 2.7.1.53 | - | -
X5PL3E: L-xylulose 5-phosphate 3-epimerase | L-Xylulose 5-phosphate -> L-Ribulose 5-phosphate | cytosol | 5.1.3.22 | PGS38_RS00770 | -